Aliivibrio_sp_S50_bc45_testmultiplegenomes (TheMEMOLab/SalmonMicrobialGenomeAtlas_SMGA): Glutamate metabolism
Organism: an organism or community that the file does not name
10 reactions and 14 genes.

1. glutamate racemase (GLUR), EC 5.1.1.3
   D-Glutamate ⇌ L-glutamate  (cytosol)
   Genes: Aliivibrio_sp._S50_bc45__testmultiplegenomes.RAST.CDS.394

2. L-Alanine Transaminase (ALATA_L), EC 2.6.1.2
   2-Oxoglutarate + L-alanine ⇌ L-glutamate + Pyruvate  (cytosol)
   Genes: Aliivibrio_sp._S50_bc45__testmultiplegenomes.RAST.CDS.2380

3. Glutamine Synthetase (GLNS), EC 6.3.1.2
   ATP + L-glutamate + Ammonium → ADP + L-glutamine + proton + hydrogenphosphate  (cytosol)
   Genes: Aliivibrio_sp._S50_bc45__testmultiplegenomes.RAST.CDS.624

4. glutaminase (GLUN), EC 1.4.1.13, 1.4.7.1, 3.5.1.2
   L-glutamine + Water → L-glutamate + Ammonium  (cytosol)
   Genes: Aliivibrio_sp._S50_bc45__testmultiplegenomes.RAST.CDS.99 or Aliivibrio_sp._S50_bc45__testmultiplegenomes.RAST.CDS.1001 or Aliivibrio_sp._S50_bc45__testmultiplegenomes.RAST.CDS.1000

5. Glutamate Decarboxylase (GLUDC), EC 4.1.1.15
   L-glutamate + proton → 4-Aminobutanoate + Carbon dioxide  (cytosol)
   Genes: Aliivibrio_sp._S50_bc45__testmultiplegenomes.RAST.CDS.1620 or Aliivibrio_sp._S50_bc45__testmultiplegenomes.RAST.CDS.1441

6. glutamate dehydrogenase (NAD) (GLUDxi), EC 1.4.1.2, 1.4.1.3, 1.4.1.4
   L-glutamate + Water + Nicotinamide adenine dinucleotide → 2-Oxoglutarate + proton + Nicotinamide adenine dinucleotide - reduced + Ammonium  (cytosol)
   Genes: Aliivibrio_sp._S50_bc45__testmultiplegenomes.RAST.CDS.1882

7. glutamate dehydrogenase (NADP) (GLUDy), EC 1.4.1.13, 1.4.1.3, 1.4.1.4
   L-glutamate + Water + Nicotinamide adenine dinucleotide phosphate ⇌ 2-Oxoglutarate + proton + Nicotinamide adenine dinucleotide phosphate - reduced + Ammonium  (cytosol)
   Genes: (Aliivibrio_sp._S50_bc45__testmultiplegenomes.RAST.CDS.2190 or Aliivibrio_sp._S50_bc45__testmultiplegenomes.RAST.CDS.1713 or Aliivibrio_sp._S50_bc45__testmultiplegenomes.RAST.CDS.60) or Aliivibrio_sp._S50_bc45__testmultiplegenomes.RAST.CDS.61

8. L-Glutamate:NADP+ oxidoreductase (transaminating) (GLUOX)
   2 L-glutamate + Nicotinamide adenine dinucleotide phosphate ⇌ 2-Oxoglutarate + L-glutamine + proton + Nicotinamide adenine dinucleotide phosphate - reduced  (cytosol)
   Genes: Aliivibrio_sp._S50_bc45__testmultiplegenomes.RAST.CDS.61 and (Aliivibrio_sp._S50_bc45__testmultiplegenomes.RAST.CDS.1713 or Aliivibrio_sp._S50_bc45__testmultiplegenomes.RAST.CDS.60 or Aliivibrio_sp._S50_bc45__testmultiplegenomes.RAST.CDS.2190)

9. (S)-1-pyrroline-5-carboxylate:NADP+ oxidoreductase (P5CDy)
   1-Pyrroline-5-carboxylate + 2 Water + Nicotinamide adenine dinucleotide phosphate ⇌ L-glutamate + proton + Nicotinamide adenine dinucleotide phosphate - reduced  (cytosol)
   Genes: Aliivibrio_sp._S50_bc45__testmultiplegenomes.RAST.CDS.3324

10. 1-pyrroline-5-carboxylate dehydrogenase (PUTA3), EC 1.2.1.88, 1.5.1.12
   L-Glutamate 5-semialdehyde + Water + Nicotinamide adenine dinucleotide → L-glutamate + 2 proton + Nicotinamide adenine dinucleotide - reduced  (cytosol)
   Genes: Aliivibrio_sp._S50_bc45__testmultiplegenomes.RAST.CDS.3324

Genes: Aliivibrio_sp._S50_bc45__testmultiplegenomes.RAST.CDS.2380, Aliivibrio_sp._S50_bc45__testmultiplegenomes.RAST.CDS.624, Aliivibrio_sp._S50_bc45__testmultiplegenomes.RAST.CDS.1620, Aliivibrio_sp._S50_bc45__testmultiplegenomes.RAST.CDS.1441, Aliivibrio_sp._S50_bc45__testmultiplegenomes.RAST.CDS.1882, Aliivibrio_sp._S50_bc45__testmultiplegenomes.RAST.CDS.2190, Aliivibrio_sp._S50_bc45__testmultiplegenomes.RAST.CDS.1713, Aliivibrio_sp._S50_bc45__testmultiplegenomes.RAST.CDS.60, Aliivibrio_sp._S50_bc45__testmultiplegenomes.RAST.CDS.61, Aliivibrio_sp._S50_bc45__testmultiplegenomes.RAST.CDS.99, Aliivibrio_sp._S50_bc45__testmultiplegenomes.RAST.CDS.1001, Aliivibrio_sp._S50_bc45__testmultiplegenomes.RAST.CDS.1000, Aliivibrio_sp._S50_bc45__testmultiplegenomes.RAST.CDS.394, Aliivibrio_sp._S50_bc45__testmultiplegenomes.RAST.CDS.3324